The Consensus Genome-Scale Metabolic Model of Yeast (hongzhonglu/digital_cell_course): Transport [erm, n]
Organism: Saccharomyces cerevisiae S288C
8 reactions.

reaction | equation | compartment | EC | gene rule | PMID
1-phosphatidyl-1D-myo-inositol (1-16:0, 2-16:1) transport, ER membrane-nucleus | 1-phosphatidyl-1D-myo-inositol (1-16:0, 2-16:1) [endoplasmic reticulum membrane] <-> 1-phosphatidyl-1D-myo-inositol (1-16:0, 2-16:1) [nucleus] | several | - | - | -
1-phosphatidyl-1D-myo-inositol (1-16:1, 2-16:1) transport, ER membrane-nucleus | 1-phosphatidyl-1D-myo-inositol (1-16:1, 2-16:1) [endoplasmic reticulum membrane] <-> 1-phosphatidyl-1D-myo-inositol (1-16:1, 2-16:1) [nucleus] | several | - | - | -
1-phosphatidyl-1D-myo-inositol (1-18:0, 2-16:1) transport, ER membrane-nucleus | 1-phosphatidyl-1D-myo-inositol (1-18:0, 2-16:1) [endoplasmic reticulum membrane] <-> 1-phosphatidyl-1D-myo-inositol (1-18:0, 2-16:1) [nucleus] | several | - | - | -
1-phosphatidyl-1D-myo-inositol (1-18:1, 2-16:1) transport, ER membrane-nucleus | 1-phosphatidyl-1D-myo-inositol (1-18:1, 2-16:1) [endoplasmic reticulum membrane] <-> 1-phosphatidyl-1D-myo-inositol (1-18:1, 2-16:1) [nucleus] | several | - | - | -
1-phosphatidyl-1D-myo-inositol (1-16:0, 2-18:1) transport, ER membrane-nucleus | 1-phosphatidyl-1D-myo-inositol (1-16:0, 2-18:1) [endoplasmic reticulum membrane] <-> 1-phosphatidyl-1D-myo-inositol (1-16:0, 2-18:1) [nucleus] | several | - | - | -
1-phosphatidyl-1D-myo-inositol (1-16:1, 2-18:1) transport, ER membrane-nucleus | 1-phosphatidyl-1D-myo-inositol (1-16:1, 2-18:1) [endoplasmic reticulum membrane] <-> 1-phosphatidyl-1D-myo-inositol (1-16:1, 2-18:1) [nucleus] | several | - | - | -
1-phosphatidyl-1D-myo-inositol (1-18:0, 2-18:1) transport, ER membrane-nucleus | 1-phosphatidyl-1D-myo-inositol (1-18:0, 2-18:1) [endoplasmic reticulum membrane] <-> 1-phosphatidyl-1D-myo-inositol (1-18:0, 2-18:1) [nucleus] | several | - | - | -
1-phosphatidyl-1D-myo-inositol (1-18:1, 2-18:1) transport, ER membrane-nucleus | 1-phosphatidyl-1D-myo-inositol (1-18:1, 2-18:1) [endoplasmic reticulum membrane] <-> 1-phosphatidyl-1D-myo-inositol (1-18:1, 2-18:1) [nucleus] | several | - | - | -